Galactose metabolism in Escherichia coli KTE20
Subsystem of AGORA2 Escherichia coli KTE20, a genome-scale metabolic model of Escherichia coli KTE20, version 2.01. It holds 15 reactions and 21 genes.

- 6-Phospho-D-galactose <-> D-Tagatose 6-phosphate in the cytosol. galactose-6-phosphate isomerase (EC 5.3.1.26), encoded by WE7_RS25035 or WP_001520466.1.
- Galactitol 1-phosphate + NAD+ <-> H+ + NADH + D-Tagatose 6-phosphate in the cytosol. Galactitol-1-phosphate dehydrogenase (EC 1.1.1.251), encoded by (WP_001520826.1 or WE7_RS20535) or (WP_001520826.1 or WE7_RS20535).
- D-Galactonate -> 2-Dehydro-3-deoxy-D-galactonate + H2O in the cytosol. galactonate dehydratase (EC 4.2.1.6), encoded by WE7_RS11645 or WE7_RS11645.
- 2-Dehydro-3-deoxy-D-galactonate + ATP -> 2-Dehydro-3-deoxy-D-galactonate 6-phosphate + ADP + H+ in the cytosol. 2-dehydro-3-deoxygalactonokinase (EC 2.7.1.58), encoded by WE7_RS11635.
- 2-Dehydro-3-deoxy-D-galactonate 6-phosphate <-> Glyceraldehyde 3-phosphate + Pyruvate in the cytosol. 2-dehydro-3-deoxy-6-phosphogalactonate aldolase (EC 4.1.2.21), encoded by WE7_RS11640 or WE7_RS15135.
- D-Tagatose 1,6-biphosphate <-> Dihydroxyacetone phosphate + Glyceraldehyde 3-phosphate in the cytosol. Tagatose-bisphosphate aldolase (EC 4.1.2.40), encoded by WE7_RS14760.
- Galactitol 1-phosphate + NAD+ <-> L-Tagatose 6-phosphate + NADH in the cytosol. galactitol-1-phosphate:NAD+ oxidoreductase, encoded by WP_001520826.1 or WE7_RS20535.
- 3-Ketolactose + H2O <-> 3-Keto-beta-D-galactose + beta D-glucose in the cytosol. 3-Ketolactose galactohydrolase, encoded by WE7_RS23470 or WP_001521962.1.
- H2O + Lactose -> D-Galactose + D-glucose in the cytosol. b-galactosidase (EC 3.2.1.23), encoded by (WE7_RS23470 or WP_001521962.1) or (WE7_RS23470 or WP_001521962.1).
- ATP + D-Galactose -> ADP + D-galactopyranose 1-phosphate + H+ in the cytosol. Galactokinase (EC 2.7.1.6), encoded by WE7_RS07115 or WP_000053415.1.
- D-galactopyranose 1-phosphate + H+ + UTP <-> Diphosphate + UDP-D-galactose(2-) in the cytosol. Galactose-1-Phosphate Uridylyltransferase (EC 2.7.7.10, 2.7.7.64), encoded by WE7_RS07110 or WP_001522630.1.
- UDPglucose <-> UDP-D-galactose(2-) in the cytosol. UDPglucose 4-Epimerase (EC 5.1.3.2), encoded by WE7_RS07105 or WP_001522632.1.
- D-galactopyranose 1-phosphate + UDPglucose <-> D-Glucose 1-phosphate + UDP-D-galactose(2-) in the cytosol. UDPglucose-Hexose-1-Phosphate Uridylyltransferase (EC 2.7.7.12), no gene assigned.
- D-Glucose 1-phosphate + H+ + UTP <-> Diphosphate + UDPglucose in the cytosol. UTP-Glucose-1-Phosphate Uridylyltransferase (EC 2.7.7.9), encoded by WP_000718995.1 or WE7_RS20750 or WE7_RS04625.
- 1,4-Lactone + H2O <-> 4-Hydroxyacid + H+ in the cytosol. 1,4-Lactone hydroxyacylhydrolase, encoded by WP_000635534.1.